Valine, leucine and isoleucine degradation in Prevotella sp. CAG:386
Subsystem of 1262925.0 (lanl/friendlyNets), a genome-scale metabolic model of Prevotella sp. CAG:386. It holds 3 reactions and 1 gene.
The model file names no subsystems; reactions are grouped by the subsystem or pathway that their identifiers have in BiGG, VMH, KEGG or MetaCyc, so a group may be only a fragment of its pathway.

- L-Isoleucine + 2-Oxoglutarate <=> 3MOP + L-Glutamate in the cytosol. L-Isoleucine:2-oxoglutarate aminotransferase (EC 2.6.1.42), encoded by CDC26796.1.
- L-Valine + 2-Oxoglutarate <=> L-Glutamate + 3-Methyl-2-oxobutanoate in the cytosol. L-Valine:2-oxoglutarate aminotransferase (EC 2.6.1.42, 2.6.1.6), encoded by CDC26796.1.
- 2-Oxoglutarate + L-Leucine <=> 4MOP + L-Glutamate in the cytosol. L-Leucine:2-oxoglutarate aminotransferase (EC 2.6.1.42, 2.6.1.6, 2.6.1.67), encoded by CDC26796.1.